Cardiolipin Biosynthesis CL(i-15:0/19:0/a-21:0/i-22:0) (PW334021)

Organism: Mus musculus
Category: Metabolic
Propagated by homology from PW247569

Description:
Cardiolipin (CL) is an important component of the inner mitochondrial membrane where it constitutes about 20% of the total lipid composition. It is essential for the optimal function of numerous enzymes that are involved in mitochondrial energy metabolism (Wikipedia). Cardiolipin biosynthesis occurs mainly in the mitochondria, but there also exists an alternative synthesis route for CDP-diacylglycerol that takes place in the endoplasmic reticulum. This second route may supplement this pathway. All membrane-localized enzymes are coloured dark green in the image. First, dihydroxyacetone phosphate (or glycerone phosphate) from glycolysis is used by the cytosolic enzyme glycerol-3-phosphate dehydrogenase [NAD(+)] to synthesize sn-glycerol 3-phosphate. Second, the mitochondrial outer membrane enzyme glycerol-3-phosphate acyltransferase esterifies an acyl-group to the sn-1 position of sn-glycerol 3-phosphate to form 1-acyl-sn-glycerol 3-phosphate (lysophosphatidic acid or LPA). Third, the enzyme 1-acyl-sn-glycerol-3-phosphate acyltransferase converts LPA into phosphatidic acid (PA or 1,2-diacyl-sn-glycerol 3-phosphate) by esterifying an acyl-group to the sn-2 position of the glycerol backbone. PA is then transferred to the inner mitochondrial membrane to continue cardiolipin synthesis. Fourth, magnesium-dependent phosphatidate cytidylyltransferase catalyzes the conversion of PA into CDP-diacylglycerol. Fifth, CDP-diacylglycerol--glycerol-3-phosphate 3-phosphatidyltransferase synthesizes phosphatidylglycerophosphate (PGP). Sixth, phosphatidylglycerophosphatase and protein-tyrosine phosphatase dephosphorylates PGP to form phosphatidylglycerol (PG). Last, cardiolipin synthase catalyzes the synthesis of cardiolipin by transferring a phosphatidyl group from a second CDP-diacylglycerol to PG. It requires a divalent metal cation cofactor.

Reactions among these elements:
1. Dihydroxyacetone phosphate + NADH => Glycerol 3-phosphate + NAD; enzyme: Glycerol-3-phosphate dehydrogenase [NAD(+)], cytoplasmic (Gpd1)
2. Isopentadecanoyl-CoA + Glycerol 3-phosphate => Coenzyme A + LysoPA(i-15:0/0:0); enzyme: Glycerol-3-phosphate acyltransferase

Proteins:
Glycerol-3-phosphate dehydrogenase [NAD(+)], cytoplasmic (Gpd1, P13707); Glycerol-3-phosphate dehydrogenase [NAD(+)], cytoplasmic (Gpd1, Q5DTS5); 1-Acyl-sn-glycerol-3-phosphate acyltransferase epsilon (Agpat5, Q9D1E8); 1-acyl-sn-glycerol-3-phosphate acyltransferase epsilon (Agpat5, Q8CGN6); Phosphatidate cytidylyltransferase 2 (Cds2, Q99L43); Phosphatidate cytidylyltransferase 2 (Cds2, Q6NSU1); CDP-diacylglycerol--glycerol-3-phosphate 3-phosphatidyltransferase, mitochondrial (Pgs1, Q8BHF7); CDP-diacylglycerol--glycerol-3-phosphate 3-phosphatidyltransferase, mitochondrial (Pgs1, Q8R4R7); Phosphatidylglycerophosphatase and protein-tyrosine phosphatase 1 (Ptpmt1, Q66GT5); Phosphatidylglycerophosphatase and protein-tyrosine phosphatase 1 (Ptpmt1, Q9D622); Glycerol-3-phosphate acyltransferase; Cardiolipin synthase

Genes in the diagram:
Gpam, Crls1

Metabolites:
CDP-DG(a-21:0/i-22:0); Coenzyme A; Cytidine monophosphate; Cytidine triphosphate; Dihydroxyacetone phosphate; Glycerol 3-phosphate; Hydrogen Ion; Isopentadecanoyl-CoA; LysoPA(i-15:0/0:0); NAD; NADH; Nonadecanoyl-CoA; PG(16:0/16:0); Phosphate; Pyrophosphate; Water